Valine, leucine and isoleucine biosynthesis in Acinetobacter baumannii strain 470.2911
Subsystem of iCN718 strain model 470.2911, a genome-scale metabolic model of Acinetobacter baumannii strain 470.2911. It holds 14 reactions and 15 genes.

1. Leucine transaminase (LEUTA), EC 2.6.1.42, 2.6.1.6, 2.6.1.67
   2-Oxoglutarate + L-Leucine <=> 4-Methyl-2-oxopentanoate + L-Glutamate  (cytosol)
   Genes: ABAYE0577

2. Isoleucine transaminase (ILETA), EC 2.6.1.42
   2-Oxoglutarate + L-Isoleucine <=> (S)-3-Methyl-2-oxopentanoate + L-Glutamate  (cytosol)
   Genes: ABAYE0577

3. Ketol-acid reductoisomerase (2,3-dihydroxy-3-methylbutanoate) (KARA1), EC 1.1.1.383, 1.1.1.86
   (S)-2-Acetolactate + H+ + NADPH => (R)-2,3-Dihydroxy-3-methylbutanoate + NADP+  (cytosol)
   Genes: ABAYE3238

4. Dihydroxy-acid dehydratase (2,3-dihydroxy-3-methylbutanoate) (DHAD1), EC 4.2.1.9
   (R)-2,3-Dihydroxy-3-methylbutanoate => 3-Methyl-2-oxobutanoate + H2O  (cytosol)
   Genes: ABAYE0023 or ABAYE1724 or ABAYE1781

5. 2-isopropylmalate synthase (IPPS), EC 2.3.3.13
   3-Methyl-2-oxobutanoate + Acetyl-CoA + H2O <=> 3-Carboxy-3-hydroxy-4-methylpentanoate + CoA + H+  (cytosol)
   Genes: ABAYE3292

6. IP3DH
   3-Carboxy-3-hydroxy-4-methylpentanoate <=> 3-Carboxy-2-hydroxy-4-methylpentanoate + H2O  (cytosol)
   Genes: ABAYE3359 and ABAYE3360

7. 3-isopropylmalate dehydrogenase (IPMD), EC 1.1.1.85
   3-Carboxy-2-hydroxy-4-methylpentanoate + NAD+ => 3-Carboxy-4-methyl-2-oxopentanoate + H+ + NADH  (cytosol)
   Genes: ABAYE3357

8. 2-Oxo-4-methyl-3-carboxypentanoate decarboxylation (OMCDC), EC 1.1.1.85
   3-Carboxy-4-methyl-2-oxopentanoate + H+ => 4-Methyl-2-oxopentanoate + CO2  (cytosol)

9. 2-aceto-2-hydroxybutanoate synthase (ACHBS), EC 2.2.1.6
   2-Oxobutanoate + H+ + Pyruvate => (S)-2-Aceto-2-hydroxybutanoate + CO2  (cytosol)
   Genes: ABAYE2836 or (ABAYE3239 and ABAYE3240)

10. Ketol-acid reductoisomerase (2-Acetolactate) (KARA2), EC 1.1.1.86
   (S)-2-Aceto-2-hydroxybutanoate + H+ + NADPH => (R)-2,3-Dihydroxy-3-methylpentanoate + NADP+  (cytosol)
   Genes: ABAYE3238

11. Dihydroxy-acid dehydratase (2,3-dihydroxy-3-methylpentanoate) (DHAD2), EC 4.2.1.9
   (R)-2,3-Dihydroxy-3-methylpentanoate => (S)-3-Methyl-2-oxopentanoate + H2O  (cytosol)
   Genes: ABAYE0023 or ABAYE1724 or ABAYE1781

12. Leucyl-tRNA synthetase (LEUTRS), EC 6.1.1.4
   ATP C10H12N5O13P3 + L-Leucine + TRNA(Leu) => AMP C10H12N5O7P + L-Leucyl-tRNA(Leu) + Diphosphate  (cytosol)
   Genes: ABAYE3244

13. Valyl-tRNA synthetase (VALTRS), EC 6.1.1.9
   ATP C10H12N5O13P3 + TRNA(Val) + L-Valine => AMP C10H12N5O7P + Diphosphate + L-Valyl-tRNA(Val)  (cytosol)
   Genes: ABAYE0740

14. Isoleucyl-tRNA synthetase (ILETRS), EC 6.1.1.5
   ATP C10H12N5O13P3 + L-Isoleucine + TRNA(Ile) => AMP C10H12N5O7P + L-Isoleucyl-tRNA(Ile) + Diphosphate  (cytosol)
   Genes: ABAYE3852

Genes: ABAYE3292, ABAYE0577, ABAYE3238, ABAYE0023, ABAYE1724, ABAYE1781, ABAYE2836, ABAYE3239, ABAYE3240, ABAYE3357, ABAYE3244, ABAYE0740, ABAYE3852, ABAYE3359, ABAYE3360